One subsystem of AGORA2 Clostridium difficile NAP07, a genome-scale metabolic model of Clostridium difficile NAP07, version 2.01: 6 reactions and 11 genes.

1. arabinose-5-phosphate isomerase, EC 5.3.1.13
   D-ribulose 5-phosphate(2-) <-> D-Arabinose 5-phosphate  (cytosol)
   Genes: 525258.3.peg.694
   MetaNetX MNXR300

2. altronate hydrolase, EC 4.2.1.7
   D-Altronate -> 2-Dehydro-3-deoxy-D-gluconate + H2O  (cytosol)
   Genes: (525258.3.peg.1122 and 525258.3.peg.1123) or (525258.3.peg.1194 and 525258.3.peg.1195)
   MetaNetX MNXR686

3. L-ribulose-5-phosphate 3-epimerase, EC 5.1.3.22, 5.-.-.-
   L-Ribulose 5-phosphate <-> L-Xylulose 5-phosphate  (cytosol)
   Genes: 525258.3.1017_38.peg or 525258.3.1466_38.peg or 525258.3.1759_38.peg
   MetaNetX MNXR5347

4. L-ribulose-phosphate 4-epimerase, EC 5.1.3.4
   L-Ribulose 5-phosphate <-> D-xylulose 5-phosphate(2-)  (cytosol)
   Genes: 525258.3.peg.1791
   MetaNetX MNXR4588

5. UDPglucoseNAD+ oxidoreductase, EC 1.1.1.22
   H2O + 2 NAD+ + UDPglucose <-> 3 H+ + 2 NADH + UDP-D-glucuronate  (cytosol)
   Genes: 525258.3.peg.1292
   MetaNetX MNXR70030

6. xylose isomerase, EC 5.3.1.5
   aldehydo-D-xylose <-> D-xylulose  (cytosol)
   Genes: 525258.3.peg.1065
   MetaNetX MNXR93714

Subsystem: Pentose and glucuronate interconversions